Biosynthesis of siderophore group nonribosomal peptides in Staphylococcus aureus subsp. aureus VC40
Subsystem of Path2Models BMID000000140987, a genome-scale metabolic model of Staphylococcus aureus subsp. aureus VC40. It holds 1 reaction and 1 gene.
The model assigns no subsystems; reactions are grouped by the KEGG pathway of their KEGG reaction, so a group may be only a fragment of its pathway. Arrows are two-way because the pipeline did not curate directions.

1. chorismate hydroxymutase (MNXR3070_i), EC 5.4.4.2, 5.4.99.6
   chorismate(2-) <=> isochorismate(2-)  (intracellular)
   Genes: SAVC_04380
   KEGG R01717